Tryptophan metabolism - Listeria monocytogenes serotype 7 SLCC2482
KEGG pathway lmz00380
Organism: Listeria monocytogenes serotype 7 SLCC2482 (Prokaryotes > Bacteria > Bacilli > Listeria)
Genes are placed on KEGG's reference pathway by orthology. The organism may not use every step.
Class: Metabolism > Amino acid metabolism

Reactions:
  3-Hydroxyanthranilate => Cinnavalininate. 2 3-Hydroxyanthranilate + 4 Oxygen <=> Cinnavalininate + 2 Superoxide + 2 Hydrogen peroxide + 2 H+ (R02670, EC 1.11.1.6). Catalysed by catalase: kat (LMOSLCC2482_2807).
  (Indol-3-yl)acetamide => Indole-3-acetate. (Indol-3-yl)acetamide + H2O <=> Indole-3-acetate + Ammonia (R03096, EC 3.5.1.4). Catalysed by amidase: LMOSLCC2482_0890, LMOSLCC2482_2615.
  2-Oxoadipate => Glutaryl-CoA. 2-Oxoadipate + CoA + NAD+ <=> Glutaryl-CoA + CO2 + NADH + H+ (R01933, EC 1.2.1.-). Catalysed by dihydrolipoyl dehydrogenase: pdhD (LMOSLCC2482_1102), LMOSLCC2482_1423.
  Acetoacetyl-CoA => Acetyl-CoA. 2 Acetyl-CoA <=> CoA + Acetoacetyl-CoA (R00238, EC 2.3.1.9). Catalysed by acetyl-CoA C-acetyltransferase: LMOSLCC2482_1469.
